Photobacterium profundum SS9 SEED model (ModelSEED/ProjectNotebooks): Fermentations: Mixed acid
Organism: Photobacterium profundum SS9
4 reactions and 7 genes.

- ATP + Acetate + H+ <-> ADP + Acetylphosphate in the cytosol. ATP:acetate phosphotransferase (EC 2.7.2.1), encoded by (peg.5064) or (peg.77).
- NAD + Ethanol <-> NADH + H+ + Acetaldehyde in the cytosol. Ethanol:NAD+ oxidoreductase (EC 1.1.1.1), encoded by (peg.2292) or (peg.3341) or (peg.4794) or (peg.921).
- NAD + CoA + Acetaldehyde <-> NADH + Acetyl-CoA + H+ in the cytosol. acetaldehyde:NAD+ oxidoreductase (CoA-acetylating) (EC 1.2.1.10), encoded by peg.3341.
- Phosphate + Oxaloacetate + 2 H+ <-> H2O + CO2 + Phosphoenolpyruvate in the cytosol. Orthophosphate:oxaloacetate carboxyl-lyase (phosphorylating) (EC 4.1.1.31), encoded by peg.2489.

Genes: peg.5064, peg.77, peg.2292, peg.3341, peg.4794, peg.921, peg.2489